Nicotinate and nicotinamide metabolism in an organism or community that the file does not name
Subsystem of GCF_022845735.1 (pascalaldo/bigg_models_data), a genome-scale metabolic model of an organism or community that the file does not name. It holds 3 reactions and 2 genes.
The model file names no subsystems; reactions are grouped by the subsystem or pathway that their identifiers have in BiGG, VMH, KEGG or MetaCyc, so a group may be only a fragment of its pathway.

reaction | equation | compartment | EC | gene rule | PMID
L-aspartate oxidase | L-Aspartate + NAD+ -> 2 H+ + Iminoaspartate + NADH | cytosol | 1.4.1.21 | CLOINNGCF_022845735_01105 | -
L-aspartate oxidase | L-Aspartate + NADP+ -> 2 H+ + Iminoaspartate + NADPH | cytosol | 1.4.1.21 | CLOINNGCF_022845735_01105 | -
NAPRTase (rev) | H+ + Nicotinate + 5-Phospho-alpha-D-ribose 1-diphosphate <-> Nicotinate D-ribonucleotide + Diphosphate | cytosol | 2.4.2.11 | CLOINNGCF_022845735_10420 | -

Genes: CLOINNGCF_022845735_01105, CLOINNGCF_022845735_10420